One subsystem of Male whole body metabolic reconstruction, Harvey. (Digital-Metabolic-Twin-Centre/gpuGEM), a genome-scale metabolic model of Homo sapiens: 47122 reactions and 439 genes (part 125 of 230).
The model file names no subsystems; reactions are grouped by the subsystem or pathway that their identifiers have in BiGG, VMH, KEGG or MetaCyc, so a group may be only a fragment of its pathway.

reaction | equation | compartment | EC | gene rule | PMID
(continued) and NSF and ATP5MC1 and ATP5PD and ATP5PF and ATP5MF and ATP5ME and ATP5PB) or (ATP5MG and NSF and ATP5MC1 and ATP5MF and ATP5PD and ATP5PF and ATP5ME and ATP5PB) or (ATP5MG and NSF and ATP5PD and ATP5PF and ATP5MC2 and ATP5PB and ATP5MF and ATP5ME) or (NSF and ATP5MF and ATP5PB and ATP5PD and ATP5PF and ATP5ME and ATP5MC3 and ATP5MG) or (ATP5MG and ATP5MC2 and NSF and ATP5PD and ATP5MF and ATP5PB and ATP5PF and ATP5ME) or (NSF and ATP5MF and ATP5PB and ATP5PD and ATP5ME and ATP5MC3 and ATP5MG and ATP5PF) or (ATP5MC2 and NSF and ATP5PB and ATP5PD and ATP5ME and ATP5MG and ATP5MF and ATP5PF) or (ATP5MC3 and NSF and ATP5MF and ATP5PB and ATP5PD and ATP5ME and ATP5MG and ATP5PF) or (NSF and ATP5PD and ATP5PF and ATP5ME and ATP5MC3 and ATP5PB and ATP5MG and ATP5MF) or (NSF and ATP5PB and ATP5PF and ATP5PD and ATP5ME and ATP5MC3 and ATP5MG and ATP5MF) or (ATP5MG and NSF and ATP5PD and ATP5MF and ATP5PB and ATP5PF and ATP5MC1 and ATP5ME) or (NSF and ATP5MF and ATP5PB and ATP5PD and ATP5MC1 and ATP5ME and ATP5MG and ATP5PF) or (NSF and ATP5MF and ATP5PB and ATP5PD and ATP5ME and ATP5MG and ATP5PF and ATP5MC3) or (ATP5MG and NSF and ATP5PD and ATP5PF and ATP5MC2 and ATP5MF and ATP5ME and ATP5PB) or (ATP5MG and NSF and ATP5MC1 and ATP5MF and ATP5PB and ATP5PD and ATP5PF and ATP5ME) or (ATP5MG and ATP5MC2 and NSF and ATP5PD and ATP5PF and ATP5MF and ATP5ME and ATP5PB) or (NSF and ATP5PB and ATP5PD and ATP5PF and ATP5ME and ATP5MG and ATP5MC2 and ATP5MF) or (ATP5MG and NSF and ATP5PD and ATP5MF and ATP5PF and ATP5MC2 and ATP5PB and ATP5ME) or (ATP5MC3 and NSF and ATP5PD and ATP5ME and ATP5PB and ATP5MG and ATP5MF and ATP5PF) or (ATP5MG and ATP5MC2 and NSF and ATP5PD and ATP5MF and ATP5PF and ATP5PB and ATP5ME) or (NSF and ATP5PB and ATP5PD and ATP5ME and ATP5MG and ATP5MF and ATP5MC3 and ATP5PF) or (ATP5MC2 and NSF and ATP5PB and ATP5PD and ATP5PF and ATP5ME and ATP5MG and ATP5MF) or (ATP5MG and NSF and ATP5PD and ATP5MF and ATP5PF and ATP5MC3 and ATP5ME and ATP5PB) or (NSF and ATP5PB and ATP5PD and ATP5ME and ATP5MG and ATP5PF and ATP5MC3 and ATP5MF) or (ATP5MG and NSF and ATP5PD and ATP5MF and ATP5PB and ATP5PF and ATP5ME and ATP5MC3) or (ATP5MG and NSF and ATP5PD and ATP5MF and ATP5PB and ATP5PF and ATP5ME and ATP5MC3) or (ATP5MC3 and NSF and ATP5PB and ATP5PD and ATP5ME and ATP5MG and ATP5PF and ATP5MF) or (ATP5MC3 and ATP5MG and NSF and ATP5PD and ATP5MF and ATP5PB and ATP5PF and ATP5ME) or (NSF and ATP5PB and ATP5PD and ATP5MC1 and ATP5ME and ATP5MG and ATP5MF and ATP5PF) or (ATP5MG and NSF and ATP5PD and ATP5MF and ATP5MC3 and ATP5PF and ATP5ME and ATP5PB) or (NSF and ATP5PD and ATP5PF and ATP5ME and ATP5MC3 and ATP5PB and ATP5MG and ATP5MF) or (ATP5MG and NSF and ATP5PD and ATP5MF and ATP5PB and ATP5MC3 and ATP5PF and ATP5ME) or (ATP5MG and NSF and ATP5PD and ATP5PF and ATP5MF and ATP5ME and ATP5MC3 and ATP5PB) or (NSF and ATP5PB and ATP5PD and ATP5ME and ATP5MC3 and ATP5MG and ATP5MF and ATP5PF) or (ATP5MG and ATP5MC2 and NSF and ATP5PD and ATP5PB and ATP5PF and ATP5MF and ATP5ME) or (NSF and ATP5PF and ATP5PB and ATP5PD and ATP5MC1 and ATP5ME and ATP5MG and ATP5MF) or (ATP5MC3 and NSF and ATP5PD and ATP5PF and ATP5ME and ATP5PB and ATP5MG and ATP5MF) or (ATP5MG and ATP5MC2 and NSF and ATP5PD and ATP5MF and ATP5PF and ATP5ME and ATP5PB) or (ATP5MG and NSF and ATP5PD and ATP5PB and ATP5MF and ATP5MC3 and ATP5PF and ATP5ME) or (ATP5MG and NSF and ATP5PD and ATP5MF and ATP5PB and ATP5PF and ATP5MC3 and ATP5ME) or (NSF and ATP5PB and ATP5PD and ATP5PF and ATP5ME and ATP5MG and ATP5MC2 and ATP5MF) or (ATP5MG and NSF and ATP5PD and ATP5PB and ATP5MF and ATP5MC2 and ATP5PF and ATP5ME) or (ATP5MC3 and ATP5MG and NSF and ATP5PD and ATP5MF and ATP5PF and ATP5ME and ATP5PB) or (NSF and ATP5MF and ATP5PD and ATP5ME and ATP5PB and ATP5MG and ATP5MC2 and ATP5PF) or (NSF and ATP5PB and ATP5PD and ATP5PF and ATP5MC1 and ATP5ME and ATP5MG and ATP5MF) or (ATP5MC2 and NSF and ATP5MF and ATP5PB and ATP5PD and ATP5ME and ATP5MG and ATP5PF) or (ATP5MC3 and ATP5MG and NSF and ATP5PD and ATP5PB and ATP5PF and ATP5MF and ATP5ME) or (ATP5MC3 and ATP5MG and NSF and ATP5PD and ATP5MF and ATP5PF and ATP5ME and ATP5PB) or (ATP5MG and NSF and ATP5PD and ATP5PB and ATP5MF and ATP5MC1 and ATP5PF and ATP5ME) or (ATP5MG and NSF and ATP5PD and ATP5MF and ATP5MC2 and ATP5PB and ATP5PF and ATP5ME) or (ATP5MG and NSF and ATP5MC1 and ATP5PD and ATP5PB and ATP5MF and ATP5PF and ATP5ME) or (ATP5MC3 and ATP5MG and NSF and ATP5PD and ATP5MF and ATP5PB and ATP5PF and ATP5ME) or (ATP5MG and NSF and ATP5MC1 and ATP5PD and ATP5MF and ATP5PB and ATP5PF and ATP5ME) or (ATP5MG and NSF and ATP5PD and ATP5MF and ATP5PB and ATP5PF and ATP5MC1 and ATP5ME) or (ATP5MG and NSF and ATP5PD and ATP5MF and ATP5PF and ATP5ME and ATP5MC3 and ATP5PB) or (ATP5MC2 and NSF and ATP5PB and ATP5PD and ATP5PF and ATP5ME and ATP5MG and ATP5MF) or (ATP5MG and NSF and ATP5MC1 and ATP5PD and ATP5PB and ATP5MF and ATP5PF and ATP5ME) or (NSF and ATP5MF and ATP5PB and ATP5PD and ATP5ME and ATP5MC3 and ATP5MG and ATP5PF) or (NSF and ATP5PB and ATP5PD and ATP5ME and ATP5MC3 and ATP5MG and ATP5PF and ATP5MF) or (ATP5MG and NSF and ATP5MC1 and ATP5PB and ATP5PD and ATP5PF and ATP5MF and ATP5ME) or (ATP5MC3 and ATP5MG and NSF and ATP5PD and ATP5PB and ATP5PF and ATP5MF and ATP5ME) or (ATP5MG and NSF and ATP5PD and ATP5MF and ATP5PF and ATP5MC1 and ATP5ME and ATP5PB) or (ATP5MG and NSF and ATP5MC1 and ATP5PB and ATP5MF and ATP5PD and ATP5PF and ATP5ME) or (ATP5MC3 and NSF and ATP5MF and ATP5PD and ATP5PF and ATP5ME and ATP5PB and ATP5MG) or (ATP5MG and NSF and ATP5PD and ATP5PB and ATP5PF and ATP5MF and ATP5MC3 and ATP5ME) or (ATP5MG and NSF and ATP5PD and ATP5MF and ATP5PF and ATP5MC1 and ATP5ME and ATP5PB) or (ATP5MG and NSF and ATP5PD and ATP5PB and ATP5MF and ATP5PF and ATP5ME and ATP5MC3) or (ATP5MG and NSF and ATP5PD and ATP5MF and ATP5MC2 and ATP5PF and ATP5ME and ATP5PB) or (NSF and ATP5PB and ATP5PD and ATP5ME and ATP5MG and ATP5MC2 and ATP5MF and ATP5PF) or (NSF and ATP5MF and ATP5PB and ATP5PD and ATP5PF and ATP5ME and ATP5MG and ATP5MC3) or (ATP5MG and NSF and ATP5PD and ATP5PB and ATP5MF and ATP5MC2 and ATP5PF and ATP5ME) or (ATP5MC2 and NSF and ATP5MF and ATP5PB and ATP5PD and ATP5PF and ATP5ME and ATP5MG) or (NSF and ATP5MF and ATP5PB and ATP5PD and ATP5MC1 and ATP5ME and ATP5MG and ATP5PF) or (NSF and ATP5MF and ATP5PF and ATP5PD and ATP5ME and ATP5PB and ATP5MG and ATP5MC2) or (ATP5MG and NSF and ATP5MC1 and ATP5PD and ATP5MF and ATP5PF and ATP5ME and ATP5PB) or (ATP5MG and NSF and ATP5MC1 and ATP5PD and ATP5PF and ATP5MF and ATP5ME and ATP5PB) or (ATP5MG and NSF and ATP5PD and ATP5PF and ATP5MF and ATP5MC1 and ATP5ME and ATP5PB) or (ATP5MG and NSF and ATP5PD and ATP5MF and ATP5MC1 and ATP5PF and ATP5ME and ATP5PB) or (ATP5MG and NSF and ATP5MC1 and ATP5PD and ATP5PF and ATP5MF and ATP5ME and ATP5PB) or (ATP5MC2 and NSF and ATP5PD and ATP5ME and ATP5PB and ATP5MG and ATP5PF and ATP5MF) or (ATP5MG and NSF and ATP5PD and ATP5MF and ATP5PB and ATP5MC1 and ATP5PF and ATP5ME) or (NSF and ATP5PD and ATP5ME and ATP5MC3 and ATP5PB and ATP5MG and ATP5MF and ATP5PF) or (ATP5MG and NSF and ATP5PD and ATP5MF and ATP5PB and ATP5PF and ATP5MC3 and ATP5ME) or (ATP5MG and ATP5MC2 and NSF and ATP5PD and ATP5PB and ATP5MF and ATP5PF and ATP5ME) or (ATP5MG and NSF and ATP5PD and ATP5PB and ATP5MF and ATP5PF and ATP5MC3 and ATP5ME) or (ATP5MG and NSF and ATP5PD and ATP5PF and ATP5MF and ATP5MC3 and ATP5ME and ATP5PB) or (ATP5MG and ATP5MC2 and NSF and ATP5PD and ATP5MF and ATP5PB and ATP5PF and ATP5ME) or (ATP5MC3 and NSF and ATP5MF and ATP5PB and ATP5PD and ATP5PF and ATP5ME and ATP5MG) or (ATP5MG and NSF and ATP5PD and ATP5PB and ATP5PF and ATP5MF and ATP5ME and ATP5MC3) or (ATP5MC3 and NSF and ATP5PB and ATP5PD and ATP5ME and ATP5MG and ATP5MF and ATP5PF) or (ATP5MC3 and ATP5MG and NSF and ATP5PD and ATP5MF and ATP5PB and ATP5PF and ATP5ME) or (ATP5MC2 and NSF and ATP5PD and ATP5ME and ATP5PB and ATP5MG and ATP5MF and ATP5PF) or (NSF and ATP5PB and ATP5PD and ATP5MC1 and ATP5ME and ATP5MG and ATP5PF and ATP5MF) or (NSF and ATP5MF and ATP5PD and ATP5ME and ATP5MC3 and ATP5PB and ATP5MG and ATP5PF) or (ATP5MG and NSF and ATP5PD and ATP5MC2 and ATP5MF and ATP5PF and ATP5ME and ATP5PB) or (NSF and ATP5PF and ATP5PB and ATP5PD and ATP5ME and ATP5MG and ATP5MC3 and ATP5MF) or (ATP5MG and NSF and ATP5PD and ATP5PB and ATP5PF and ATP5MC2 and ATP5MF and ATP5ME) or (ATP5MC3 and ATP5MG and NSF and ATP5PD and ATP5MF and ATP5PF and ATP5ME and ATP5PB) or (ATP5MG and NSF and ATP5MC1 and ATP5MF and ATP5PB and ATP5PD and ATP5PF and ATP5ME) or (ATP5MC3 and ATP5MG and NSF and ATP5PD and ATP5MF and ATP5PF and ATP5ME and ATP5PB) or (ATP5MC3 and NSF and ATP5MF and ATP5PD and ATP5ME and ATP5PB and ATP5MG and ATP5PF) or (ATP5MG and ATP5MC2 and NSF and ATP5PD and ATP5PB and ATP5MF and ATP5PF and ATP5ME) or (NSF and ATP5MF and ATP5PD and ATP5ME and ATP5MC3 and ATP5PB and ATP5MG and ATP5PF) or (NSF and ATP5MF and ATP5PD and ATP5MC1 and ATP5ME and ATP5PB and ATP5MG and ATP5PF) or (NSF and ATP5MF and ATP5PD and ATP5MC1 and ATP5ME and ATP5PB and ATP5MG and ATP5PF) or (NSF and ATP5PB and ATP5PD and ATP5ME and ATP5MG and ATP5MF and ATP5MC3 and ATP5PF) or (ATP5MG and NSF and ATP5PD and ATP5MF and ATP5PF and ATP5PB and ATP5ME and ATP5MC3) or (ATP5MG and NSF and ATP5PD and ATP5MF and ATP5PB and ATP5PF and ATP5ME and ATP5MC3) or (ATP5MG and NSF and ATP5PD and ATP5PB and ATP5MF and ATP5PF and ATP5ME and ATP5MC3) or (NSF and ATP5PB and ATP5PD and ATP5MC1 and ATP5ME and ATP5MG and ATP5MF and ATP5PF) or (ATP5MG and NSF and ATP5MC1 and ATP5PD and ATP5PB and ATP5PF and ATP5MF and ATP5ME) or (ATP5MC2 and NSF and ATP5MF and ATP5PD and ATP5ME and ATP5PB and ATP5MG and ATP5PF) or (NSF and ATP5PB and ATP5PD and ATP5ME and ATP5MC3 and ATP5MG and ATP5MF and ATP5PF) or (ATP5MG and NSF and ATP5PD and ATP5PF and ATP5MF and ATP5PB and ATP5MC1 and ATP5ME) or (NSF and ATP5PB and ATP5PD and ATP5PF and ATP5ME and ATP5MC3 and ATP5MG and ATP5MF) or (NSF and ATP5PD and ATP5ME and ATP5PB and ATP5MG and ATP5MC2 and ATP5MF and ATP5PF) or (NSF and ATP5MF and ATP5PB and ATP5PD and ATP5ME and ATP5MG and ATP5PF and ATP5MC3) or (ATP5MG and ATP5MC2 and NSF and ATP5PD and ATP5MF and ATP5PF and ATP5ME and ATP5PB) or (ATP5MG and NSF and ATP5PD and ATP5PF and ATP5MF and ATP5MC2 and ATP5ME and ATP5PB) or (NSF and ATP5PB and ATP5PD and ATP5MC1 and ATP5ME and ATP5MG and ATP5MF and ATP5PF) or (NSF and ATP5MF and ATP5PB and ATP5PD and ATP5PF and ATP5ME and ATP5MG and ATP5MC2) or (ATP5MG and NSF and ATP5PD and ATP5MF and ATP5PB and ATP5MC3 and ATP5PF and ATP5ME) or (ATP5MC3 and NSF and ATP5PD and ATP5PF and ATP5ME and ATP5PB and ATP5MG and ATP5MF) or (NSF and ATP5MF and ATP5PB and ATP5PD and ATP5PF and ATP5ME and ATP5MC3 and ATP5MG) or (NSF and ATP5MF and ATP5PD and ATP5ME and ATP5PB and ATP5MG and ATP5MC2 and ATP5PF) or (ATP5MG and NSF and ATP5MC1 and ATP5MF and ATP5PD and ATP5PF and ATP5ME and ATP5PB) or (ATP5MG and ATP5MC2 and NSF and ATP5PD and ATP5MF and ATP5PB and ATP5PF and ATP5ME) or (ATP5MG and NSF and ATP5PD and ATP5PB and ATP5MF and ATP5MC3 and ATP5PF and ATP5ME) or (ATP5MG and ATP5MC2 and NSF and ATP5PD and ATP5PB and ATP5PF and ATP5MF and ATP5ME) or (ATP5MC3 and NSF and ATP5PB and ATP5PD and ATP5ME and ATP5MG and ATP5MF and ATP5PF) or (ATP5MG and NSF and ATP5MC1 and ATP5PD and ATP5PB and ATP5MF and ATP5PF and ATP5ME) or (ATP5MG and NSF and ATP5MC1 and ATP5PD and ATP5MF and ATP5PB and ATP5PF and ATP5ME) or (ATP5MG and NSF and ATP5MC1 and ATP5PB and ATP5MF and ATP5PD and ATP5PF and ATP5ME) or (ATP5MG and NSF and ATP5PD and ATP5PB and ATP5MC2 and ATP5PF and ATP5MF and ATP5ME) or (NSF and ATP5PB and ATP5PF and ATP5PD and ATP5ME and ATP5MG and ATP5MC2 and ATP5MF) or (ATP5MC3 and ATP5MG and NSF and ATP5PD and ATP5MF and ATP5PF and ATP5ME and ATP5PB) or (ATP5MC3 and ATP5MG and NSF and ATP5PD and ATP5PB and ATP5MF and ATP5PF and ATP5ME) or (ATP5MG and NSF and ATP5PD and ATP5PF and ATP5PB and ATP5MF and ATP5ME and ATP5MC3) or (ATP5MC2 and NSF and ATP5PF and ATP5PB and ATP5PD and ATP5ME and ATP5MG and ATP5MF) or (NSF and ATP5MF and ATP5PD and ATP5MC1 and ATP5ME and ATP5PB and ATP5MG and ATP5PF) or (ATP5MG and NSF and ATP5MC1 and ATP5MF and ATP5PF and ATP5PB and ATP5PD and ATP5ME) or (NSF and ATP5PF and ATP5PB and ATP5PD and ATP5ME and ATP5MG and ATP5MC2 and ATP5MF) or (ATP5MG and NSF and ATP5MC1 and ATP5PD and ATP5MF and ATP5PF and ATP5ME and ATP5PB) or (ATP5MG and NSF and ATP5PD and ATP5PF and ATP5PB and ATP5MF and ATP5MC1 and ATP5ME) or (ATP5MG and NSF and ATP5MC1 and ATP5PD and ATP5MF and ATP5PB and ATP5PF and ATP5ME) or (ATP5MC3 and ATP5MG and NSF and ATP5PD and ATP5MF and ATP5PF and ATP5ME and ATP5PB) or (ATP5MC3 and ATP5MG and NSF and ATP5PD and ATP5PB and ATP5MF and ATP5PF and ATP5ME)or (ATP5MG and NSF and ATP5PD and ATP5PF and ATP5MF and ATP5MC3 and ATP5ME and ATP5PB) or (NSF and ATP5PB and ATP5PD and ATP5ME and ATP5MC3 and ATP5MG and ATP5MF and ATP5PF) or (ATP5MG and NSF and ATP5PD and ATP5MF and ATP5MC2 and ATP5PF and ATP5ME and ATP5PB) or (ATP5MG and NSF and ATP5MC1 and ATP5PD and ATP5MF and ATP5PB and ATP5PF and ATP5ME) or (ATP5MG and NSF and ATP5MC1 and ATP5PB and ATP5PD and ATP5MF and ATP5PF and ATP5ME) or (ATP5MG and NSF and ATP5PD and ATP5MF and ATP5PF and ATP5ME and ATP5MC3 and ATP5PB) or (ATP5MC3 and ATP5MG and NSF and ATP5PD and ATP5MF and ATP5PF and ATP5ME and ATP5PB) or (ATP5MC2 and NSF and ATP5MF and ATP5PB and ATP5PD and ATP5ME and ATP5MG and ATP5PF) or (NSF and ATP5PD and ATP5ME and ATP5PB and ATP5MG and ATP5MC2 and ATP5PF and ATP5MF) or (ATP5MG and NSF and ATP5PD and ATP5MF and ATP5PF and ATP5MC1 and ATP5ME and ATP5PB) or (ATP5MG and NSF and ATP5MC1 and ATP5PD and ATP5MF and ATP5PF and ATP5ME and ATP5PB) or (ATP5MG and NSF and ATP5PD and ATP5MF and ATP5PF and ATP5ME and ATP5MC3 and ATP5PB) or (ATP5MG and NSF and ATP5PD and ATP5MC2 and ATP5PB and ATP5MF and ATP5PF and ATP5ME) or (ATP5MC3 and NSF and ATP5PB and ATP5PF and ATP5PD and ATP5ME and ATP5MG and ATP5MF) or (ATP5MG and NSF and ATP5MC1 and ATP5PD and ATP5MF and ATP5PF and ATP5ME and ATP5PB) or (ATP5MC3 and NSF and ATP5PB and ATP5PD and ATP5PF and ATP5ME and ATP5MG and ATP5MF) or (ATP5MC2 and NSF and ATP5PD and ATP5ME and ATP5PB and ATP5MG and ATP5PF and ATP5MF) or (ATP5MG and NSF and ATP5PD and ATP5MF and ATP5PB and ATP5PF and ATP5ME and ATP5MC3) or (ATP5MG and NSF and ATP5PD and ATP5MF and ATP5MC2 and ATP5PF and ATP5ME and ATP5PB) or (ATP5MG and ATP5MC2 and NSF and ATP5PD and ATP5MF and ATP5PF and ATP5ME and ATP5PB) or (ATP5MG and NSF and ATP5PD and ATP5MF and ATP5PB and ATP5PF and ATP5MC1 and ATP5ME) or (NSF and ATP5PB and ATP5PD and ATP5PF and ATP5ME and ATP5MG and ATP5MF and ATP5MC3) or (ATP5MG and NSF and ATP5PD and ATP5PB and ATP5MF and ATP5PF and ATP5ME and ATP5MC3) or (ATP5MC2 and NSF and ATP5PF and ATP5PD and ATP5ME and ATP5PB and ATP5MG and ATP5MF) or (NSF and ATP5PB and ATP5PD and ATP5ME and ATP5MC3 and ATP5MG and ATP5PF and ATP5MF) or (ATP5MG and ATP5MC2 and NSF and ATP5PD and ATP5PB and ATP5MF and ATP5PF and ATP5ME) or (ATP5MG and ATP5MC2 and NSF and ATP5PD and ATP5MF and ATP5PB and ATP5PF and ATP5ME) or (ATP5MG and NSF and ATP5PD and ATP5PF and ATP5MF and ATP5MC1 and ATP5ME and ATP5PB) or (ATP5MG and NSF and ATP5MC1 and ATP5PD and ATP5MF and ATP5PF and ATP5ME and ATP5PB) or (ATP5MG and NSF and ATP5MC1 and ATP5MF and ATP5PB and ATP5PD and ATP5PF and ATP5ME) or (NSF and ATP5PB and ATP5PD and ATP5ME and ATP5MG and ATP5PF and ATP5MC3 and ATP5MF) or (ATP5MG and NSF and ATP5MC1 and ATP5PD and ATP5MF and ATP5PB and ATP5PF and ATP5ME) or (NSF and ATP5PD and ATP5ME and ATP5PB and ATP5MG and ATP5MC2 and ATP5PF and ATP5MF) or (ATP5MC3 and ATP5MG and NSF and ATP5PD and ATP5PF and ATP5PB and ATP5MF and ATP5ME) or (ATP5MG and NSF and ATP5MC1 and ATP5PB and ATP5MF and ATP5PD and ATP5PF and ATP5ME) or (NSF and ATP5PB and ATP5PD and ATP5PF and ATP5ME and ATP5MC3 and ATP5MG and ATP5MF) or (NSF and ATP5PF and ATP5PB and ATP5PD and ATP5MC1 and ATP5ME and ATP5MG and ATP5MF) or (ATP5MG and NSF and ATP5PD and ATP5MF and ATP5PB and ATP5PF and ATP5MC2 and ATP5ME) or (ATP5MG and NSF and ATP5PD and ATP5PF and ATP5MF and ATP5PB and ATP5MC3 and ATP5ME) or (ATP5MG and NSF and ATP5PD and ATP5MF and ATP5PB and ATP5PF and ATP5MC3 and ATP5ME) or (NSF and ATP5PD and ATP5PF and ATP5ME and ATP5PB and ATP5MG and ATP5MF and ATP5MC3) or (NSF and ATP5MF and ATP5PD and ATP5ME and ATP5PB and ATP5MG and ATP5MC2 and ATP5PF) or (NSF and ATP5MF and ATP5PF and ATP5PB and ATP5PD and ATP5ME and ATP5MG and ATP5MC3) or (NSF and ATP5PB and ATP5PD and ATP5ME and ATP5MG and ATP5MC2 and ATP5PF and ATP5MF) or (ATP5MC2 and NSF and ATP5MF and ATP5PB and ATP5PD and ATP5ME and ATP5MG and ATP5PF) or (ATP5MC3 and NSF and ATP5PB and ATP5PF and ATP5PD and ATP5ME and ATP5MG and ATP5MF) or (NSF and ATP5PB and ATP5PD and ATP5MC1 and ATP5ME and ATP5MG and ATP5MF and ATP5PF) or (ATP5MG and NSF and ATP5PD and ATP5PB and ATP5PF and ATP5MF and ATP5MC1 and ATP5ME) or (NSF and ATP5PB and ATP5PD and ATP5ME and ATP5MG and ATP5MC2 and ATP5MF and ATP5PF) or (NSF and ATP5MF and ATP5PB and ATP5PD and ATP5MC1 and ATP5ME and ATP5MG and ATP5PF) or (ATP5MG and NSF and ATP5PD and ATP5MF and ATP5PF and ATP5MC3 and ATP5ME and ATP5PB) or (NSF and ATP5PD and ATP5ME and ATP5PB and ATP5MG and ATP5MC2 and ATP5MF and ATP5PF) or (ATP5MG and NSF and ATP5PD and ATP5PB and ATP5PF and ATP5MF and ATP5MC1 and ATP5ME) or (ATP5MG and NSF and ATP5MC1 and ATP5MF and ATP5PB and ATP5PD and ATP5PF and ATP5ME) or (NSF and ATP5MF and ATP5PB and ATP5PD and ATP5ME and ATP5MG and ATP5PF and ATP5MC3) or (NSF and ATP5PB and ATP5PD and ATP5MC1 and ATP5ME and ATP5MG and ATP5MF and ATP5PF) or (ATP5MG and NSF and ATP5MC1 and ATP5MF and ATP5PF and ATP5PD and ATP5ME and ATP5PB) or (ATP5MG and NSF and ATP5PD and ATP5PB and ATP5MC2 and ATP5MF and ATP5PF and ATP5ME) or (NSF and ATP5PB and ATP5PD and ATP5PF and ATP5ME and ATP5MG and ATP5MF and ATP5MC3) or (ATP5MC2 and NSF and ATP5PF and ATP5PD and ATP5ME and ATP5PB and ATP5MG and ATP5MF) or (ATP5MG and NSF and ATP5MC1 and ATP5MF and ATP5PB and ATP5PD and ATP5PF and ATP5ME) or (NSF and ATP5PB and ATP5PD and ATP5ME and ATP5MC3 and ATP5MG and ATP5MF and ATP5PF) or (NSF and ATP5PB and ATP5PD and ATP5MC1 and ATP5ME and ATP5MG and ATP5PF and ATP5MF) or (ATP5MG and NSF and ATP5PD and ATP5MF and ATP5PF and ATP5ME and ATP5MC3 and ATP5PB) or (ATP5MG and NSF and ATP5PD and ATP5MC2 and ATP5MF and ATP5PF and ATP5ME and ATP5PB) or (ATP5MG and NSF and ATP5MC1 and ATP5PD and ATP5MF and ATP5PF and ATP5ME and ATP5PB) or (NSF and ATP5PB and ATP5PD and ATP5ME and ATP5MG and ATP5MC2 and ATP5MF and ATP5PF) or (NSF and ATP5MF and ATP5PF and ATP5PD and ATP5ME and ATP5MC3 and ATP5PB and ATP5MG) or (ATP5MC3 and NSF and ATP5PF and ATP5PB and ATP5PD and ATP5ME and ATP5MG and ATP5MF) or (NSF and ATP5PB and ATP5PD and ATP5ME and ATP5MG and ATP5PF and ATP5MC3 and ATP5MF) or (ATP5MC3 and NSF and ATP5PD and ATP5ME and ATP5PB and ATP5MG and ATP5PF and ATP5MF) or (ATP5MG and NSF and ATP5MC1 and ATP5PD and ATP5MF and ATP5PB and ATP5PF and ATP5ME) or (ATP5MG and ATP5MC2 and NSF and ATP5PD and ATP5PB and ATP5MF and ATP5PF and ATP5ME) or (ATP5MG and ATP5MC2 and NSF and ATP5PD and ATP5MF and ATP5PF and ATP5ME and ATP5PB) or (ATP5MC2 and NSF and ATP5PB and ATP5PD and ATP5ME and ATP5MG and ATP5PF and ATP5MF) or (NSF and ATP5MF and ATP5PF and ATP5PD and ATP5MC1 and ATP5ME and ATP5PB and ATP5MG) or (ATP5MG and NSF and ATP5PD and ATP5MF and ATP5PF and ATP5MC3 and ATP5ME and ATP5PB) or (ATP5MG and ATP5MC2 and NSF and ATP5PD and ATP5MF and ATP5PB and ATP5PF and ATP5ME) or (ATP5MG and ATP5MC2 and NSF and ATP5PD and ATP5PB and ATP5PF and ATP5MF and ATP5ME) or (ATP5MC3 and ATP5MG and NSF and ATP5PD and ATP5PB and ATP5MF and ATP5PF and ATP5ME) or (ATP5MC3 and NSF and ATP5MF and ATP5PB and ATP5PD and ATP5ME and ATP5MG and ATP5PF) or (NSF and ATP5PB and ATP5PD and ATP5ME and ATP5MC3 and ATP5MG and ATP5PF and ATP5MF) or (NSF and ATP5PF and ATP5PD and ATP5ME and ATP5PB and ATP5MG and ATP5MC3 and ATP5MF) or (ATP5MC2 and NSF and ATP5PD and ATP5PF and ATP5ME and ATP5PB and ATP5MG and ATP5MF) or (ATP5MG and NSF and ATP5PD and ATP5MF and ATP5PB and ATP5PF and ATP5MC3 and ATP5ME) or (NSF and ATP5MF and ATP5PB and ATP5PF and ATP5PD and ATP5ME and ATP5MG and ATP5MC3) or (NSF and ATP5PD and ATP5ME and ATP5PB and ATP5MG and ATP5PF and ATP5MC3 and ATP5MF) or (ATP5MG and NSF and ATP5PD and ATP5MF and ATP5PB and ATP5MC1 and ATP5PF and ATP5ME) or (ATP5MC2 and NSF and ATP5MF and ATP5PB and ATP5PD and ATP5ME and ATP5MG and ATP5PF) or (ATP5MG and NSF and ATP5PD and ATP5PB and ATP5MF and ATP5PF and ATP5ME and ATP5MC3) or (NSF and ATP5MF and ATP5PB and ATP5PD and ATP5ME and ATP5MG and ATP5MC2 and ATP5PF) or (NSF and ATP5PB and ATP5PD and ATP5ME and ATP5MG and ATP5MC3 and ATP5MF and ATP5PF) or (ATP5MG and NSF and ATP5PD and ATP5MF and ATP5MC2 and ATP5PB and ATP5PF and ATP5ME) or (ATP5MG and NSF and ATP5PD and ATP5PF and ATP5MF and ATP5MC1 and ATP5ME and ATP5PB) or (ATP5MG and NSF and ATP5MC1 and ATP5PD and ATP5PF and ATP5MF and ATP5PB and ATP5ME) or (NSF and ATP5MF and ATP5PD and ATP5PF and ATP5ME and ATP5MC3 and ATP5PB and ATP5MG) or (ATP5MG and NSF and ATP5MC1 and ATP5PD and ATP5MF and ATP5PB and ATP5PF and ATP5ME) or (ATP5MG and NSF and ATP5PD and ATP5MF and ATP5PB and ATP5PF and ATP5ME and ATP5MC3) or (NSF and ATP5PD and ATP5PF and ATP5ME and ATP5PB and ATP5MG and ATP5MC2 and ATP5MF) or (ATP5MC2 and NSF and ATP5MF and ATP5PD and ATP5ME and ATP5PB and ATP5MG and ATP5PF) or (ATP5MG and NSF and ATP5MC1 and ATP5MF and ATP5PB and ATP5PD and ATP5PF and ATP5ME) or (ATP5MC3 and NSF and ATP5PB and ATP5PD and ATP5ME and ATP5MG and ATP5PF and ATP5MF) or (ATP5MG and NSF and ATP5PD and ATP5PB and ATP5MF and ATP5PF and ATP5ME and ATP5MC3) or (ATP5MG and NSF and ATP5PD and ATP5MF and ATP5MC1 and ATP5PF and ATP5ME and ATP5PB) or (ATP5MG and ATP5MC2 and NSF and ATP5PD and ATP5MF and ATP5PB and ATP5PF and ATP5ME) or (ATP5MG and NSF and ATP5PD and ATP5MF and ATP5PF and ATP5ME and ATP5MC3 and ATP5PB) or (ATP5MC2 and NSF and ATP5PB and ATP5PD and ATP5ME and ATP5MG and ATP5MF and ATP5PF) or (ATP5MC3 and NSF and ATP5PB and ATP5PD and ATP5ME and ATP5MG and ATP5MF and ATP5PF) or (ATP5MC3 and NSF and ATP5MF and ATP5PD and ATP5ME and ATP5PB and ATP5MG and ATP5PF) or (ATP5MG and NSF and ATP5MC1 and ATP5PF and ATP5MF and ATP5PB and ATP5PD and ATP5ME) or (ATP5MG and NSF and ATP5MC1 and ATP5MF and ATP5PD and ATP5PF and ATP5ME and ATP5PB) or (NSF and ATP5MF and ATP5PF and ATP5PB and ATP5PD and ATP5ME and ATP5MC3 and ATP5MG) or (ATP5MG and NSF and ATP5MC1 and ATP5PD and ATP5PB and ATP5PF and ATP5MF and ATP5ME) or (NSF and ATP5PF and ATP5PB and ATP5PD and ATP5ME and ATP5MC3 and ATP5MG and ATP5MF) or (ATP5MG and NSF and ATP5PD and ATP5MC2 and ATP5PB and ATP5PF and ATP5MF and ATP5ME) or (ATP5MG and NSF and ATP5PD and ATP5MF and ATP5PB and ATP5PF and ATP5ME and ATP5MC3) or (ATP5MC3 and NSF and ATP5MF and ATP5PB and ATP5PD and ATP5PF and ATP5ME and ATP5MG) or (NSF and ATP5MF and ATP5PB and ATP5PF and ATP5PD and ATP5ME and ATP5MC3 and ATP5MG) or (ATP5MG and NSF and ATP5PD and ATP5MF and ATP5PB and ATP5PF and ATP5MC3 and ATP5ME) or (ATP5MC3 and ATP5MG and NSF and ATP5PD and ATP5PF and ATP5MF and ATP5ME and ATP5PB) or (ATP5MG and NSF and ATP5PD and ATP5PB and ATP5PF and ATP5MF and ATP5MC1 and ATP5ME) or (NSF and ATP5MF and ATP5PB and ATP5PD and ATP5ME and ATP5MG and ATP5PF and ATP5MC3) or (ATP5MG and NSF and ATP5MC1 and ATP5PD and ATP5PB and ATP5PF and ATP5MF and ATP5ME) or (NSF and ATP5PB and ATP5PD and ATP5PF and ATP5ME and ATP5MG and ATP5MC2 and ATP5MF) or (NSF and ATP5PD and ATP5PF and ATP5MC1 and ATP5ME and ATP5PB and ATP5MG and ATP5MF) or (NSF and ATP5PD and ATP5ME and ATP5PB and ATP5MG and ATP5MC2 and ATP5MF and ATP5PF) or (ATP5MC2 and NSF and ATP5PB and ATP5PD and ATP5ME and ATP5MG and ATP5MF and ATP5PF) or (ATP5MC3 and ATP5MG and NSF and ATP5PD and ATP5MF and ATP5PF and ATP5ME and ATP5PB) or (ATP5MG and NSF and ATP5MC1 and ATP5PB and ATP5PF and ATP5MF and ATP5PD and ATP5ME) or (ATP5MG and NSF and ATP5MC1 and ATP5PD and ATP5MF and ATP5PB and ATP5PF and ATP5ME) or (ATP5MG and NSF and ATP5PD and ATP5PB and ATP5PF and ATP5MF and ATP5MC3 and ATP5ME) or (NSF and ATP5PB and ATP5PD and ATP5ME and ATP5MG and ATP5MC2 and ATP5PF and ATP5MF) or (ATP5MG and NSF and ATP5PD and ATP5MF and ATP5MC2 and ATP5PF and ATP5ME and ATP5PB) or (NSF and ATP5MF and ATP5PB and ATP5PD and ATP5ME and ATP5MC3 and ATP5MG and ATP5PF) or (NSF and ATP5MF and ATP5PD and ATP5ME and ATP5MC3 and ATP5PB and ATP5MG and ATP5PF) or (NSF and ATP5MF and ATP5PF and ATP5PD and ATP5ME and ATP5PB and ATP5MG and ATP5MC3) or (ATP5MG and NSF and ATP5PD and ATP5PB and ATP5PF and ATP5MF and ATP5MC2 and ATP5ME) or (ATP5MC3 and NSF and ATP5PD and ATP5ME and ATP5PB and ATP5MG and ATP5MF and ATP5PF) or (ATP5MG and ATP5MC2 and NSF and ATP5PD and ATP5MF and ATP5PB and ATP5PF and ATP5ME) or (NSF and ATP5PB and ATP5PD and ATP5ME and ATP5MC3 and ATP5MG and ATP5MF and ATP5PF) or (ATP5MG and NSF and ATP5PD and ATP5MF and ATP5MC2 and ATP5PB and ATP5PF and ATP5ME) or (ATP5MC3 and ATP5MG and NSF and ATP5PD and ATP5PB and ATP5PF and ATP5MF and ATP5ME) or (ATP5MC3 and ATP5MG and NSF and ATP5PD and ATP5PF and ATP5MF and ATP5ME and ATP5PB) or (ATP5MG and NSF and ATP5PD and ATP5PB and ATP5MF and ATP5PF and ATP5MC1 and ATP5ME) or (NSF and ATP5PB and ATP5PD and ATP5PF and ATP5MC1 and ATP5ME and ATP5MG and ATP5MF) or (ATP5MC2 and NSF and ATP5PD and ATP5ME and ATP5PB and ATP5MG and ATP5MF and ATP5PF) or (ATP5MC2 and NSF and ATP5MF and ATP5PB and ATP5PD and ATP5ME and ATP5MG and ATP5PF) or (ATP5MG and NSF and ATP5PD and ATP5PB and ATP5MF and ATP5MC1 and ATP5PF and ATP5ME) or (ATP5MG and NSF and ATP5MC1 and ATP5MF and ATP5PB and ATP5PF and ATP5PD and ATP5ME) or (ATP5MC3 and ATP5MG and NSF and ATP5PD and ATP5PF and ATP5MF and ATP5PB and ATP5ME) or (NSF and ATP5PB and ATP5PD and ATP5ME and ATP5MG and ATP5MC2 and ATP5MF and ATP5PF)or (ATP5MC3 and ATP5MG and NSF and ATP5PD and ATP5PB and ATP5PF and ATP5MF and ATP5ME) or (ATP5MG and NSF and ATP5PD and ATP5MF and ATP5PF and ATP5ME and ATP5MC3 and ATP5PB) or (NSF and ATP5PB and ATP5PF and ATP5PD and ATP5MC1 and ATP5ME and ATP5MG and ATP5MF) or (ATP5MG and NSF and ATP5MC1 and ATP5PD and ATP5MF and ATP5PF and ATP5ME and ATP5PB) or (ATP5MG and NSF and ATP5PD and ATP5MF and ATP5PB and ATP5PF and ATP5MC1 and ATP5ME) or (NSF and ATP5MF and ATP5PB and ATP5PD and ATP5MC1 and ATP5ME and ATP5MG and ATP5PF) or (ATP5MG and ATP5MC2 and NSF and ATP5PD and ATP5PB and ATP5MF and ATP5PF and ATP5ME)) and (ATP5PO and ATP5MGL and DMAC2L) | -
Pthyroidgland_DNDPt31m | Pthyroidgland_atp [mitochondrion] + Pthyroidgland_dcdp [cytosol] → Pthyroidgland_atp [cytosol] + Pthyroidgland_dcdp [mitochondrion] | several | - | SLC25A19 | -

Subsystem: Transport